One subsystem of AGORA2 Klebsiella pneumoniae UHKPC81, a genome-scale metabolic model of Klebsiella pneumoniae UHKPC81, version 2.01: 137 reactions and 22 genes (part 1 of 2).
Reactions are grouped by the subsystem they have in other AGORA2 strains.

- Flavin adenine dinucleotide oxidized + Hexanoyl-CoA (n-C6:0CoA) <=> Flavin adenine dinucleotide reduced + trans-Hex-2-enoyl-CoA in the cytoplasm. acyl-CoA dehydrogenase (hexanoyl-CoA) (EC 1.3.99.3), encoded by WP_004223003.1 or HK36_RS06375 or HK36_RS06365.
- Flavin adenine dinucleotide oxidized + Octanoyl-CoA (n-C8:0CoA) <=> Flavin adenine dinucleotide reduced + trans-Oct-2-enoyl-CoA in the cytoplasm. acyl-CoA dehydrogenase (octanoyl-CoA) (EC 1.3.3.6, 1.3.8.7, 1.3.8.8), encoded by HK36_RS06375 or WP_004223003.1 or HK36_RS06365.
- (S)-3-Hydroxyoctanoyl-CoA <=> Water + trans-Oct-2-enoyl-CoA in the cytoplasm. 3-hydroxyacyl-CoA dehydratase (3-hydroxyoctanoyl-CoA) (EC 4.2.1.17), encoded by HK36_RS19770 or HK36_RS20540.
- Decanoyl-CoA (n-C10:0CoA) + Flavin adenine dinucleotide oxidized <=> trans-Dec-2-enoyl-CoA + Flavin adenine dinucleotide reduced in the cytoplasm. acyl-CoA dehydrogenase (decanoyl-CoA) (EC 1.3.99.3), encoded by HK36_RS06365 or HK36_RS06375 or WP_004223003.1.
- (S)-3-Hydroxydecanoyl-CoA <=> trans-Dec-2-enoyl-CoA + Water in the cytoplasm. 3-hydroxyacyl-CoA dehydratase (3-hydroxydecanoyl-CoA) (EC 4.2.1.17), encoded by HK36_RS20540 or HK36_RS19770.
- Dodecanoyl-CoA (n-C12:0CoA) + Flavin adenine dinucleotide oxidized <=> trans-Dodec-2-enoyl-CoA + Flavin adenine dinucleotide reduced in the cytoplasm. acyl-CoA dehydrogenase (dodecanoyl-CoA) (EC 1.3.3.6, 1.3.8.7, 1.3.8.8), encoded by HK36_RS06365 or WP_004223003.1 or HK36_RS06375.
- (S)-3-Hydroxydodecanoyl-CoA <=> trans-Dodec-2-enoyl-CoA + Water in the cytoplasm. 3-hydroxyacyl-CoA dehydratase (3-hydroxydodecanoyl-CoA) (EC 4.2.1.17), encoded by HK36_RS20540 or HK36_RS19770.
- 10-methyl-trans-undec-2-enoyl-ACP + proton + Nicotinamide adenine dinucleotide - reduced => 10-methyl-undecanoyl-ACP + Nicotinamide adenine dinucleotide in the cytoplasm. 10-methyl-trans-undec-2-enoyl-ACPNAD+ oxidoreductase (A-specific) (EC 1.3.1.9), encoded by HK36_RS08730.
- 10-methyl-undecanoyl-ACP + proton + Malonyl-[acyl-carrier protein] => 12-methyl-3-oxo-tridecanoyl-ACP + acyl carrier protein + Carbon dioxide in the cytoplasm. 10-methyl-undecanoyl-ACPmalonyl-[acyl-carrier-protein] C-acyltransferase (decarboxylating) (EC 2.3.1.41), encoded by HK36_RS04745 and HK36_RS04765.
- 12-methyl-3-oxo-tridecanoyl-ACP + proton + Nicotinamide adenine dinucleotide phosphate - reduced <=> 12-methyl-3-hydroxy-tridecanoyl-ACP + Nicotinamide adenine dinucleotide phosphate in the cytoplasm. 12-methyl-3-oxo-tridecanoyl-ACPNADP+ oxidoreductase (EC 1.1.1.100), encoded by HK36_RS12355 or HK36_RS05485 or HK36_RS04755 or HK36_RS23940.
- acyl carrier protein + Carbon dioxide + Water + Myristoyl-ACP (n-C14:0ACP) + 2 Nicotinamide adenine dinucleotide phosphate => Dodecanoyl-ACP (n-C12:0ACP) + 3 proton + Malonyl-[acyl-carrier protein] + 2 Nicotinamide adenine dinucleotide phosphate - reduced in the cytoplasm. Fatty-acyl-ACP synthase (n-C14:0ACP), reversed, no gene assigned.
- Dodecanoyl-ACP (n-C12:0ACP) + proton + Malonyl-[acyl-carrier protein] => 3-Oxotetradecanoyl-[acyl-carrier protein] + acyl carrier protein + Carbon dioxide in the cytoplasm. 3-oxoacyl-[acyl-carrier-protein] synthase (n-C14:0) (EC 2.3.1.41), encoded by (HK36_RS04745 and HK36_RS04765) or HK36_RS17635.
- 3-Oxotetradecanoyl-[acyl-carrier protein] + proton + Nicotinamide adenine dinucleotide phosphate - reduced <=> (R)-3-Hydroxytetradecanoyl-[acyl-carrier protein] + Nicotinamide adenine dinucleotide phosphate in the cytoplasm. 3-oxoacyl-[acyl-carrier-protein] reductase (n-C14:0) (EC 1.1.1.100), encoded by HK36_RS05485 or HK36_RS04755 or HK36_RS12355 or HK36_RS23940.
- (R)-3-Hydroxytetradecanoyl-[acyl-carrier protein] => Water + trans-Tetradec-2-enoyl-[acyl-carrier protein] in the cytoplasm. 3-hydroxyacyl-[acyl-carrier-protein] dehydratase (n-C14:0) (EC 4.2.1.59), no gene assigned.
- proton + Nicotinamide adenine dinucleotide - reduced + trans-Tetradec-2-enoyl-[acyl-carrier protein] => Myristoyl-ACP (n-C14:0ACP) + Nicotinamide adenine dinucleotide in the cytoplasm. enoyl-[acyl-carrier-protein] reductase (NADH) (n-C14:0) (EC 1.3.1.9), encoded by HK36_RS08730.
- proton + Malonyl-[acyl-carrier protein] + Myristoyl-ACP (n-C14:0ACP) => 3-Oxohexadecanoyl-[acyl-carrier protein] + acyl carrier protein + Carbon dioxide in the cytoplasm. 3-oxoacyl-[acyl-carrier-protein] synthase (n-C16:0) (EC 2.3.1.41), encoded by (HK36_RS04765 and HK36_RS04745) or HK36_RS17635.
- 3-Oxohexadecanoyl-[acyl-carrier protein] + proton + Nicotinamide adenine dinucleotide phosphate - reduced <=> R-3-hydroxypalmitoyl-[acyl-carrier protein] + Nicotinamide adenine dinucleotide phosphate in the cytoplasm. 3-oxoacyl-[acyl-carrier-protein] reductase (n-C16:0) (EC 1.1.1.100), encoded by HK36_RS04755 or HK36_RS05485 or HK36_RS12355 or HK36_RS23940.
- proton + Malonyl-[acyl-carrier protein] + Octanoyl-ACP (n-C8:0ACP) => 3-Oxodecanoyl-[acyl-carrier protein] + acyl carrier protein + Carbon dioxide in the cytoplasm. 3-oxoacyl-[acyl-carrier-protein] synthase (n-C10:0) (EC 2.3.1.41), encoded by (HK36_RS04765 and HK36_RS04745) or HK36_RS17635.
- 3-Oxodecanoyl-[acyl-carrier protein] + proton + Nicotinamide adenine dinucleotide phosphate - reduced <=> (R)-3-Hydroxydecanoyl-[acyl-carrier protein] + Nicotinamide adenine dinucleotide phosphate in the cytoplasm. 3-oxoacyl-[acyl-carrier-protein] reductase (n-C10:0) (EC 1.1.1.100), encoded by HK36_RS04755 or HK36_RS05485 or HK36_RS12355 or HK36_RS23940.
- (R)-3-Hydroxydecanoyl-[acyl-carrier protein] => Water + trans-Dec-2-enoyl-[acyl-carrier protein] in the cytoplasm. 3-hydroxyacyl-[acyl-carrier-protein] dehydratase (n-C10:0) (EC 4.2.1.59), no gene assigned.
- proton + Nicotinamide adenine dinucleotide - reduced + trans-Dec-2-enoyl-[acyl-carrier protein] => Decanoyl-ACP (n-C10:0ACP) + Nicotinamide adenine dinucleotide in the cytoplasm. enoyl-[acyl-carrier-protein] reductase (NADH) (n-C10:0) (EC 1.3.1.9), encoded by HK36_RS08730.
- Decanoyl-ACP (n-C10:0ACP) + proton + Malonyl-[acyl-carrier protein] => 3-Oxododecanoyl-[acyl-carrier protein] + acyl carrier protein + Carbon dioxide in the cytoplasm. 3-oxoacyl-[acyl-carrier-protein] synthase (n-C12:0) (EC 2.3.1.41), encoded by (HK36_RS04765 and HK36_RS04745) or HK36_RS17635.
- 3-Oxododecanoyl-[acyl-carrier protein] + proton + Nicotinamide adenine dinucleotide phosphate - reduced <=> (R)-3-Hydroxydodecanoyl-[acyl-carrier protein] + Nicotinamide adenine dinucleotide phosphate in the cytoplasm. 3-oxoacyl-[acyl-carrier-protein] reductase (n-C12:0) (EC 1.1.1.100), encoded by HK36_RS05485 or HK36_RS04755 or HK36_RS12355 or HK36_RS23940.
- (R)-3-Hydroxydodecanoyl-[acyl-carrier protein] => Water + trans-Dodec-2-enoyl-[acyl-carrier protein] in the cytoplasm. 3-hydroxyacyl-[acyl-carrier-protein] dehydratase (n-C12:0) (EC 4.2.1.59), no gene assigned.
- proton + Nicotinamide adenine dinucleotide - reduced + trans-Dodec-2-enoyl-[acyl-carrier protein] => Dodecanoyl-ACP (n-C12:0ACP) + Nicotinamide adenine dinucleotide in the cytoplasm. enoyl-[acyl-carrier-protein] reductase (NADH) (n-C12:0) (EC 1.3.1.9), encoded by HK36_RS08730.
- 10-methyl-dodecanoyl-ACP + proton + Malonyl-[acyl-carrier protein] => 12-methyl-3-oxo-tetra-decanoyl-ACP + acyl carrier protein + Carbon dioxide in the cytoplasm. 10-methyl-dodecanoyl-ACPmalonyl-[acyl-carrier-protein] C-acyltransferase (decarboxylating) (EC 2.3.1.41), encoded by HK36_RS04765 and HK36_RS04745.
- 12-methyl-3-oxo-tetra-decanoyl-ACP + proton + Nicotinamide adenine dinucleotide phosphate - reduced <=> 12-methyl-3-hydroxy-tetra-decanoyl-ACP + Nicotinamide adenine dinucleotide phosphate in the cytoplasm. 12-methyl-3-oxo-tetra-decanoyl-ACPNADP+ oxidoreductase (EC 1.1.1.100), encoded by HK36_RS04755 or HK36_RS05485 or HK36_RS12355 or HK36_RS23940.
- 12-methyl-3-hydroxy-tetra-decanoyl-ACP => 12-methyl-trans-tetra-dec-2-enoyl-ACP + Water in the cytoplasm. 12-methyl-3-hydroxy-tetra-decanoyl-ACP hydro-lyase (EC 4.2.1.59), no gene assigned.
- 12-methyl-trans-tetra-dec-2-enoyl-ACP + proton + Nicotinamide adenine dinucleotide - reduced => 12-methyl-tetra-decanoyl-ACP + Nicotinamide adenine dinucleotide in the cytoplasm. 12-methyl-trans-tetra-dec-2-enoyl-ACPNAD+ oxidoreductase (A-specific) (EC 1.3.1.9), encoded by HK36_RS08730.
- 12-methyl-tetra-decanoyl-ACP + proton + Malonyl-[acyl-carrier protein] => 14-methyl-3-oxo-hexa-decanoyl-ACP + acyl carrier protein + Carbon dioxide in the cytoplasm. 12-methyl-tetra-decanoyl-ACPmalonyl-[acyl-carrier-protein] C-acyltransferase (decarboxylating) (EC 2.3.1.41), encoded by HK36_RS04765 and HK36_RS04745.
- 14-methyl-3-oxo-hexa-decanoyl-ACP + proton + Nicotinamide adenine dinucleotide phosphate - reduced <=> 14-methyl-3-hydroxy-hexa-decanoyl-ACP + Nicotinamide adenine dinucleotide phosphate in the cytoplasm. 14-methyl-3-oxo-hexa-decanoyl-ACPNADP+ oxidoreductase (EC 1.1.1.100), encoded by HK36_RS12355 or HK36_RS05485 or HK36_RS04755 or HK36_RS23940.
- 14-methyl-3-hydroxy-hexa-decanoyl-ACP => 14-methyl-trans-hexa-dec-2-enoyl-ACP + Water in the cytoplasm. 14-methyl-3-hydroxy-hexa-decanoyl-ACP hydro-lyase (EC 4.2.1.59), no gene assigned.
- 14-methyl-trans-hexa-dec-2-enoyl-ACP + proton + Nicotinamide adenine dinucleotide - reduced => 14-methyl-hexa-decanoyl-ACP + Nicotinamide adenine dinucleotide in the cytoplasm. 14-methyl-trans-hexa-dec-2-enoyl-ACPNAD+ oxidoreductase (A-specific) (EC 1.3.1.9), encoded by HK36_RS08730.
- 11-methyl-dodecanoyl-ACP + proton + Malonyl-[acyl-carrier protein] => 13-methyl-3-oxo-tetra-decanoyl-ACP + acyl carrier protein + Carbon dioxide in the cytoplasm. 11-methyl-dodecanoyl-ACPmalonyl-[acyl-carrier-protein] C-acyltransferase (decarboxylating) (EC 2.3.1.41), encoded by HK36_RS04745 and HK36_RS04765.
- 13-methyl-3-oxo-tetra-decanoyl-ACP + proton + Nicotinamide adenine dinucleotide phosphate - reduced <=> 13-methyl-3-hydroxy-tetra-decanoyl-ACP + Nicotinamide adenine dinucleotide phosphate in the cytoplasm. 13-methyl-3-oxo-tetra-decanoyl-ACPNADP+ oxidoreductase (EC 1.1.1.100), encoded by HK36_RS23940 or HK36_RS04755 or HK36_RS05485 or HK36_RS12355.
- 13-methyl-3-hydroxy-tetra-decanoyl-ACP => 13-methyl-trans-tetra-dec-2-enoyl-ACP + Water in the cytoplasm. 13-methyl-3-hydroxy-tetra-decanoyl-ACP hydro-lyase (EC 4.2.1.59), no gene assigned.
- 13-methyl-trans-tetra-dec-2-enoyl-ACP + proton + Nicotinamide adenine dinucleotide - reduced => 13-methyl-tetra-decanoyl-ACP + Nicotinamide adenine dinucleotide in the cytoplasm. 13-methyl-trans-tetra-dec-2-enoyl-ACPNAD+ oxidoreductase (A-specific) (EC 1.3.1.9), encoded by HK36_RS08730.
- 13-methyl-tetra-decanoyl-ACP + proton + Malonyl-[acyl-carrier protein] => 15-methyl-3-oxo-hexa-decanoyl-ACP + acyl carrier protein + Carbon dioxide in the cytoplasm. 13-methyl-tetra-decanoyl-ACPmalonyl-[acyl-carrier-protein] C-acyltransferase (decarboxylating) (EC 2.3.1.41), encoded by HK36_RS04765 and HK36_RS04745.
- 15-methyl-3-oxo-hexa-decanoyl-ACP + proton + Nicotinamide adenine dinucleotide phosphate - reduced <=> 15-methyl-3-hydroxy-hexa-decanoyl-ACP + Nicotinamide adenine dinucleotide phosphate in the cytoplasm. 15-methyl-3-oxo-hexa-decanoyl-ACPNADP+ oxidoreductase (EC 1.1.1.100), encoded by HK36_RS23940 or HK36_RS12355 or HK36_RS05485 or HK36_RS04755.
- 15-methyl-3-hydroxy-hexa-decanoyl-ACP => 15-methyl-trans-hexa-dec-2-enoyl-ACP + Water in the cytoplasm. 15-methyl-3-hydroxy-hexa-decanoyl-ACP hydro-lyase (EC 4.2.1.59), no gene assigned.
- 15-methyl-trans-hexa-dec-2-enoyl-ACP + proton + Nicotinamide adenine dinucleotide - reduced => 15-methyl-hexa-decanoyl-ACP + Nicotinamide adenine dinucleotide in the cytoplasm. 15-methyl-trans-hexa-dec-2-enoyl-ACPNAD+ oxidoreductase (A-specific) (EC 1.3.1.9), encoded by HK36_RS08730.
- 12-methyl-tridecanoyl-ACP + proton + Malonyl-[acyl-carrier protein] => 14-methyl-3-oxo-pentadecanoyl-ACP + acyl carrier protein + Carbon dioxide in the cytoplasm. 12-methyl-tridecanoyl-ACPmalonyl-[acyl-carrier-protein] C-acyltransferase (decarboxylating) (EC 2.3.1.41), encoded by HK36_RS04765 and HK36_RS04745.
- 14-methyl-3-oxo-pentadecanoyl-ACP + proton + Nicotinamide adenine dinucleotide phosphate - reduced <=> 14-methyl-3-hydroxy-pentadecanoyl-ACP + Nicotinamide adenine dinucleotide phosphate in the cytoplasm. 14-methyl-3-oxo-pentadecanoyl-ACPNADP+ oxidoreductase (EC 1.1.1.100), encoded by HK36_RS23940 or HK36_RS12355 or HK36_RS04755 or HK36_RS05485.
- proton + Malonyl-[acyl-carrier protein] + Palmitoyl-ACP (n-C16:0ACP) => 3-Oxooctadecanoyl-[acyl-carrier protein] + acyl carrier protein + Carbon dioxide in the cytoplasm. 3-oxoacyl-[acyl-carrier-protein] synthase (n-C18:0) (EC 2.3.1.41), encoded by HK36_RS04765 and HK36_RS04745.
- 3-Oxooctadecanoyl-[acyl-carrier protein] + proton + Nicotinamide adenine dinucleotide phosphate - reduced <=> (R)-3-Hydroxyoctadecanoyl-[acyl-carrier protein] + Nicotinamide adenine dinucleotide phosphate in the cytoplasm. 3-oxoacyl-[acyl-carrier-protein] reductase (n-C18:0) (EC 1.1.1.100), encoded by HK36_RS23940 or HK36_RS05485 or HK36_RS04755 or HK36_RS12355.
- (R)-3-Hydroxyoctadecanoyl-[acyl-carrier protein] => Water + trans-octadec-2-enoyl-[acyl-carrier protein] in the cytoplasm. 3-hydroxyacyl-[acyl-carrier-protein] dehydratase (n-C18:0) (EC 4.2.1.59), no gene assigned.
- proton + Nicotinamide adenine dinucleotide - reduced + trans-octadec-2-enoyl-[acyl-carrier protein] => Nicotinamide adenine dinucleotide + Octadecanoyl-ACP (n-C18:0ACP) in the cytoplasm. enoyl-[acyl-carrier-protein] reductase (NADH) (n-C18:0) (EC 1.3.1.9), encoded by HK36_RS08730.
- 2-methylpropionyl-ACP,isobutyryl-ACP + proton + Malonyl-[acyl-carrier protein] => 4-methyl-3-oxo-pentanoyl-ACP + acyl carrier protein + Carbon dioxide in the cytoplasm. 2-methylpropionyl-ACPmalonyl-[acyl-carrier-protein] C-acyltransferase (decarboxylating) (EC 2.3.1.41), encoded by HK36_RS04765 and HK36_RS04745.
- 4-methyl-3-oxo-pentanoyl-ACP + proton + Nicotinamide adenine dinucleotide phosphate - reduced <=> 4-methyl-3-hydroxy-pentanoyl-ACP + Nicotinamide adenine dinucleotide phosphate in the cytoplasm. 4-methyl-3-oxo-pentanoyl-ACPNADP+ oxidoreductase (EC 1.1.1.100), encoded by HK36_RS23940 or HK36_RS12355 or HK36_RS05485 or HK36_RS04755.
- 3-methylbutanoyl-ACP,isovaleryl-ACP + proton + Malonyl-[acyl-carrier protein] => 5-methyl-3-oxo-hexanoyl-ACP + acyl carrier protein + Carbon dioxide in the cytoplasm. 3-methylbutanoyl-ACPmalonyl-[acyl-carrier-protein] C-acyltransferase (decarboxylating) (EC 2.3.1.41), encoded by HK36_RS04765 and HK36_RS04745.
- 5-methyl-3-oxo-hexanoyl-ACP + proton + Nicotinamide adenine dinucleotide phosphate - reduced <=> 5-methyl-3-hydroxy-hexanoyl-ACP + Nicotinamide adenine dinucleotide phosphate in the cytoplasm. 5-methyl-3-oxo-hexanoyl-ACPNADP+ oxidoreductase (EC 1.1.1.100), encoded by HK36_RS23940 or HK36_RS04755 or HK36_RS05485 or HK36_RS12355.
- 5-methyl-3-hydroxy-hexanoyl-ACP => 5-methyl-trans-hex-2-enoyl-ACP + Water in the cytoplasm. 5-methyl-3-hydroxy-hexanoyl-ACP hydro-lyase (EC 4.2.1.59), no gene assigned.
- 5-methyl-trans-hex-2-enoyl-ACP + proton + Nicotinamide adenine dinucleotide - reduced => 5-methyl-hexanoyl-ACP + Nicotinamide adenine dinucleotide in the cytoplasm. 5-methyl-trans-hex-2-enoyl-ACPNAD+ oxidoreductase (A-specific) (EC 1.3.1.9), encoded by HK36_RS08730.
- 5-methyl-hexanoyl-ACP + proton + Malonyl-[acyl-carrier protein] => 7-methyl-3-oxo-octanoyl-ACP + acyl carrier protein + Carbon dioxide in the cytoplasm. 5-methyl-hexanoyl-ACPmalonyl-[acyl-carrier-protein] C-acyltransferase (decarboxylating) (EC 2.3.1.41), encoded by HK36_RS04765 and HK36_RS04745.
- 7-methyl-3-oxo-octanoyl-ACP + proton + Nicotinamide adenine dinucleotide phosphate - reduced <=> 7-methyl-3-hydroxy-octanoyl-ACP + Nicotinamide adenine dinucleotide phosphate in the cytoplasm. 7-methyl-3-oxo-octanoyl-ACPNADP+ oxidoreductase (EC 1.1.1.100), encoded by HK36_RS23940 or HK36_RS05485 or HK36_RS04755 or HK36_RS12355.
- 7-methyl-3-hydroxy-octanoyl-ACP => 7-methyl-trans-oct-2-enoyl-ACP + Water in the cytoplasm. 7-methyl-3-hydroxy-octanoyl-ACP hydro-lyase (EC 4.2.1.59), no gene assigned.
- 7-methyl-trans-oct-2-enoyl-ACP + proton + Nicotinamide adenine dinucleotide - reduced => 7-methyl-octanoyl-ACP + Nicotinamide adenine dinucleotide in the cytoplasm. 7-methyl-trans-oct-2-enoyl-ACPNAD+ oxidoreductase (A-specific) (EC 1.3.1.9), encoded by HK36_RS08730.
- 7-methyl-octanoyl-ACP + proton + Malonyl-[acyl-carrier protein] => 9-methyl-3-oxo-decanoyl-ACP + acyl carrier protein + Carbon dioxide in the cytoplasm. 7-methyl-octanoyl-ACPmalonyl-[acyl-carrier-protein] C-acyltransferase (decarboxylating) (EC 2.3.1.41), encoded by HK36_RS04765 and HK36_RS04745.
- 9-methyl-3-oxo-decanoyl-ACP + proton + Nicotinamide adenine dinucleotide phosphate - reduced <=> 9-methyl-3-hydroxy-decanoyl-ACP + Nicotinamide adenine dinucleotide phosphate in the cytoplasm. 9-methyl-3-oxo-decanoyl-ACPNADP+ oxidoreductase (EC 1.1.1.100), encoded by HK36_RS23940 or HK36_RS12355 or HK36_RS04755 or HK36_RS05485.
- 9-methyl-3-hydroxy-decanoyl-ACP => 9-methyl-trans-dec-2-enoyl-ACP + Water in the cytoplasm. 9-methyl-3-hydroxy-decanoyl-ACP hydro-lyase (EC 4.2.1.59), no gene assigned.
- 9-methyl-trans-dec-2-enoyl-ACP + proton + Nicotinamide adenine dinucleotide - reduced => 9-methyl-decanoyl-ACP + Nicotinamide adenine dinucleotide in the cytoplasm. 9-methyl-trans-dec-2-enoyl-ACPNAD+ oxidoreductase (A-specific) (EC 1.3.1.9), encoded by HK36_RS08730.
- 9-methyl-decanoyl-ACP + proton + Malonyl-[acyl-carrier protein] => 11-methyl-3-oxo-dodecanoyl-ACP + acyl carrier protein + Carbon dioxide in the cytoplasm. 9-methyl-decanoyl-ACPmalonyl-[acyl-carrier-protein] C-acyltransferase (decarboxylating) (EC 2.3.1.41), encoded by HK36_RS04765 and HK36_RS04745.
- 11-methyl-3-oxo-dodecanoyl-ACP + proton + Nicotinamide adenine dinucleotide phosphate - reduced <=> 11-methyl-3-hydroxy-dodecanoyl-ACP + Nicotinamide adenine dinucleotide phosphate in the cytoplasm. 11-methyl-3-oxo-dodecanoyl-ACPNADP+ oxidoreductase (EC 1.1.1.100), encoded by HK36_RS04755 or HK36_RS05485 or HK36_RS12355 or HK36_RS23940.
- 11-methyl-3-hydroxy-dodecanoyl-ACP => 11-methyl-trans-dodec-2-enoyl-ACP + Water in the cytoplasm. 11-methyl-3-hydroxy-dodecanoyl-ACP hydro-lyase (EC 4.2.1.59), no gene assigned.
- 11-methyl-trans-dodec-2-enoyl-ACP + proton + Nicotinamide adenine dinucleotide - reduced => 11-methyl-dodecanoyl-ACP + Nicotinamide adenine dinucleotide in the cytoplasm. 11-methyl-trans-dodec-2-enoyl-ACPNAD+ oxidoreductase (A-specific) (EC 1.3.1.9), encoded by HK36_RS08730.
- 2-methylbutanoyl-ACP,2-methylbutyryl-ACP + proton + Malonyl-[acyl-carrier protein] => 4-methyl-3-oxo-hexanoyl-ACP + acyl carrier protein + Carbon dioxide in the cytoplasm. 4-methyl-3-oxo-hexanoyl-ACPmalonyl-[acyl-carrier-protein] C-acyltransferase (decarboxylating) (EC 2.3.1.41), encoded by HK36_RS04745 and HK36_RS04765.
- 4-methyl-3-oxo-hexanoyl-ACP + proton + Nicotinamide adenine dinucleotide phosphate - reduced <=> 4-methyl-3-hydroxy-hexanoyl-ACP + Nicotinamide adenine dinucleotide phosphate in the cytoplasm. 4-methyl-3-oxo-hexanoyl-ACPNADP+ oxidoreductase (EC 1.1.1.100), encoded by HK36_RS12355 or HK36_RS05485 or HK36_RS04755 or HK36_RS23940.
- 4-methyl-3-hydroxy-hexanoyl-ACP => 4-methyl-trans-hex-2-enoyl-ACP + Water in the cytoplasm. 4-methyl-3-hydroxy-hexanoyl-ACP hydro-lyase (EC 4.2.1.59), no gene assigned.

Subsystem: Fatty acid synthesis